Pathway: Ascorbate and aldarate metabolism - Elizabethkingia anophelis FMS-007
KEGG pathway emn00053
Organism: Elizabethkingia anophelis FMS-007 (Prokaryotes > Bacteria > Bacteroidota > Elizabethkingia)
Genes are placed on KEGG's reference pathway by orthology. The organism may not use every step.
Class: Metabolism > Carbohydrate metabolism

UDP-GlcA/GalA biosynthesis, UDP-Glc => UDP-GlcA => UDP-GalA (module M00999, complete in this genome)
(1) UDP-glucose => UDP-glucuronate. UDP-glucose + H2O + 2 NAD+ <=> UDP-glucuronate + 2 NADH + 2 H+ (R00286, EC 1.1.1.22). Catalysed by UDPglucose 6-dehydrogenase: M876_15820.
(2) UDP-glucuronate <=> UDP-D-galacturonate (R01385, EC 5.1.3.6). Catalysed by UDP-glucuronate 4-epimerase: M876_17545.

Further reactions
- 2,5-Dioxopentanoate <=> 2-Oxoglutarate. 2,5-Dioxopentanoate + NADP+ + H2O <=> 2-Oxoglutarate + NADPH + H+ (R00264, EC 1.2.1.26). Catalysed by 2,5-dioxopentanoate dehydrogenase: M876_08015.

Modules complete in this genome
- UDP-GlcA/GalA biosynthesis, UDP-Glc => UDP-GlcA => UDP-GalA (M00999)
